Reactions with no subsystem in Desulfotomaculum nigrificans CO-1-SRB (part 1 of 2)
Subsystem of KBase model GCF_000214435.1, a genome-scale metabolic model of Desulfotomaculum nigrificans CO-1-SRB. It holds 212 reactions and 158 genes.

1. FACOAL160(ISO) (rxn05250_c0), EC 6.2.1.3
   ATP + CoA + fa6 -> PPi + AMP + fa6coa  (cytosol)
   Genes: DESCA_RS02090 and DESCA_RS09790

2. isohexadecanoyl-1-acylglycerol-3-phosphate O-acyltransferase (rxn10219_c0), EC 2.3.1.51
   fa6coa + 1-isohexadecanoyl-sn-glycerol 3-phosphate -> CoA + H+ + 1,2-diisohexadecanoyl-sn-glycerol 3-phosphate  (cytosol)
   Genes: DESCA_RS10405

3. isohexadecanoyl-phosphatidate cytidylyltransferase (rxn10225_c0), EC 2.7.7.41
   CTP + 1,2-diisohexadecanoyl-sn-glycerol 3-phosphate <-> PPi + H+ + CDP-1,2-diisohexadecanoylglycerol  (cytosol)
   Genes: DESCA_RS07800

4. isohexadecanoyl-CDPdiacylglycerol-serine O-phosphatidyltransferase (rxn10231_c0), EC 2.7.8.8
   L-Serine + CDP-1,2-diisohexadecanoylglycerol -> CMP + 2 H+ + Diisohexadecanoylphosphatidylserine  (cytosol)
   Genes: DESCA_RS06965

5. isohexadecanoyl-phosphatidylserine decarboxylase (rxn10237_c0), EC 4.1.1.65
   2 H+ + Diisohexadecanoylphosphatidylserine <-> CO2 + Diisohexadecanoylphosphatidylethanolamine  (cytosol)
   Genes: DESCA_RS12685

6. isohexadecanoyl-CDPdiacylglycerol:sn-glycerol-3-phosphate 3-phosphatidyltransferase (rxn10264_c0), EC 2.7.8.5
   Glycerol-3-phosphate + CDP-1,2-diisohexadecanoylglycerol <-> CMP + Diisohexadecanoylphosphatidylglycerophosphate  (cytosol)
   Genes: DESCA_RS07565

7. isohexadecanoyl-Diacylglycerol kinase (rxn10258_c0), EC 2.7.1.107
   ATP + 1,2-Diisohexadecanoyl-sn-glycerol <-> ADP + 1,2-diisohexadecanoyl-sn-glycerol 3-phosphate  (cytosol)
   Genes: DESCA_RS09640

8. isohexadecanoyl-glycerol-3-phosphate O-acyltransferase (rxn10210_c0), EC 2.3.1.15
   Glycerol-3-phosphate + fa6coa -> CoA + 1-isohexadecanoyl-sn-glycerol 3-phosphate  (cytosol)
   Genes: DESCA_RS05695 and DESCA_RS10365

9. 14-methyl-pentadecanoyl-ACP:[acyl-carrier-protein] transferase (rxn05456_c0), EC 2.3.1.0
   CoA + 2 H+ + 14-methyl-pentadecanoyl-ACP <-> fa6coa + ACP  (cytosol)
   Genes: DESCA_RS05710

10. [Acyl-carrier-protein] acetyltransferase (rxn05457_c0)
   CoA + Myristoyl-ACP <-> Myristoyl-CoA + ACP  (cytosol)
   Genes: DESCA_RS05710

11. myristoyl-glycerol-3-phosphate O-acyltransferase (rxn10203_c0), EC 2.3.1.15
   Glycerol-3-phosphate + Myristoyl-CoA -> CoA + 1-tetradecanoyl-sn-glycerol 3-phosphate  (cytosol)
   Genes: DESCA_RS05695 and DESCA_RS10365

12. myristoyl-1-acylglycerol-3-phosphate O-acyltransferase (rxn10212_c0), EC 2.3.1.51
   H+ + Myristoyl-CoA + 1-tetradecanoyl-sn-glycerol 3-phosphate -> CoA + 1,2-ditetradecanoyl-sn-glycerol 3-phosphate  (cytosol)
   Genes: DESCA_RS10405

13. stearyl-ACP:[acyl-carrier-protein] transferase (rxn05459_c0), EC 2.3.1.3
   CoA + H+ + Octodecanoyl-ACP <-> strcoa + ACP  (cytosol)
   Genes: DESCA_RS05710

14. stearoyl-1-acylglycerol-3-phosphate O-acyltransferase (rxn10213_c0), EC 2.3.1.51
   H+ + strcoa + 1-octadecanoyl-sn-glycerol 3-phosphate -> CoA + 1,2-dioctadecanoyl-sn-glycerol 3-phosphate  (cytosol)
   Genes: DESCA_RS10405

15. 13-methyl-tetra-decanoyl-ACP:[acyl-carrier-protein] transferase (rxn05453_c0), EC 2.3.1.0
   CoA + 2 H+ + 13-methyl-tetra-decanoyl-ACP <-> fa3coa + ACP  (cytosol)
   Genes: DESCA_RS05710

16. isopentadecanoyl-glycerol-3-phosphate O-acyltransferase (rxn10208_c0), EC 2.3.1.15
   Glycerol-3-phosphate + fa3coa -> CoA + 1-isopentadecanoyl-sn-glycerol 3-phosphate  (cytosol)
   Genes: DESCA_RS05695 and DESCA_RS10365

17. isopentadecanoyl-1-acylglycerol-3-phosphate O-acyltransferase (rxn10217_c0), EC 2.3.1.51
   fa3coa + 1-isopentadecanoyl-sn-glycerol 3-phosphate -> CoA + H+ + 1,2-diisopentadecanoyl-sn-glycerol 3-phosphate  (cytosol)
   Genes: DESCA_RS10405

18. isopentadecanoyl-Diacylglycerol kinase (rxn10256_c0), EC 2.7.1.107
   ATP + 1,2-Diisopentadecanoyl-sn-glycerol <-> ADP + 1,2-diisopentadecanoyl-sn-glycerol 3-phosphate  (cytosol)
   Genes: DESCA_RS09640

19. isopentadecanoyl-phosphatidate cytidylyltransferase (rxn10223_c0), EC 2.7.7.41
   CTP + 1,2-diisopentadecanoyl-sn-glycerol 3-phosphate <-> PPi + H+ + CDP-1,2-diisopentadecanoylglycerol  (cytosol)
   Genes: DESCA_RS07800

20. isopentadecanoyl-CDPdiacylglycerol:sn-glycerol-3-phosphate 3-phosphatidyltransferase (rxn10262_c0), EC 2.7.8.5
   Glycerol-3-phosphate + CDP-1,2-diisopentadecanoylglycerol <-> CMP + Diisopentadecanoylphosphatidylglycerophosphate  (cytosol)
   Genes: DESCA_RS07565

21. isopentadecanoyl-CDPdiacylglycerol-serine O-phosphatidyltransferase (rxn10229_c0), EC 2.7.8.8
   L-Serine + CDP-1,2-diisopentadecanoylglycerol -> CMP + 2 H+ + Diisopentadecanoylphosphatidylserine  (cytosol)
   Genes: DESCA_RS06965

22. isopentadecanoyl-phosphatidylserine decarboxylase (rxn10235_c0), EC 4.1.1.65
   2 H+ + Diisopentadecanoylphosphatidylserine <-> CO2 + Diisopentadecanoylphosphatidylethanolamine  (cytosol)
   Genes: DESCA_RS12685

23. 2-methylbutanoyl-CoA:[acyl-carrier-protein] transferase (rxn05358_c0), EC 2.3.1.0
   2-Methylbutyryl-CoA + ACP <-> CoA + H+ + 2-methylbutyryl-ACP  (cytosol)
   Genes: DESCA_RS05710

24. 4-methyl-3-oxo-hexanoyl-ACP:malonyl-[acyl-carrier-protein] C-acyltransferase (decarboxylating) (rxn05359_c0), EC 2.3.1.0
   Malonyl-acyl-carrierprotein- + 2-methylbutyryl-ACP -> CO2 + ACP + 4-methyl-3-oxo-hexanoyl-ACP  (cytosol)
   Genes: DESCA_RS05725 and DESCA_RS05700

25. 2-methylpropionyl-CoA:[acyl-carrier-protein] transferase (rxn05408_c0), EC 2.3.1.0
   Isobutyryl-CoA + ACP <-> CoA + H+ + isobutyryl-ACP  (cytosol)
   Genes: DESCA_RS05710

26. 2-methylpropionyl-ACP:malonyl-[acyl-carrier-protein] C-acyltransferase (decarboxylating) (rxn05409_c0), EC 2.3.1.0
   Malonyl-acyl-carrierprotein- + isobutyryl-ACP -> CO2 + ACP + 4-methyl-3-oxo-pentanoyl-ACP  (cytosol)
   Genes: DESCA_RS05725 and DESCA_RS05700

27. 14-methyl-hexa-decanoyl-ACP:[acyl-carrier-protein] transferase (rxn05452_c0), EC 2.3.1.0
   CoA + 2 H+ + 14-methyl-hexa-decanoyl-ACP <-> fa12coa + ACP  (cytosol)
   Genes: DESCA_RS05710

28. anteisoheptadecanoyl-1-acylglycerol-3-phosphate O-acyltransferase (rxn10215_c0), EC 2.3.1.51
   fa12coa + 1-anteisoheptadecanoyl-sn-glycerol 3-phosphate -> CoA + H+ + 1,2-dianteisoheptadecanoyl-sn-glycerol 3-phosphate  (cytosol)
   Genes: DESCA_RS10405

29. anteisoheptadecanoyl-Diacylglycerol kinase (rxn10254_c0), EC 2.7.1.107
   ATP + 1,2-Dianteisoheptadecanoyl-sn-glycerol <-> ADP + 1,2-dianteisoheptadecanoyl-sn-glycerol 3-phosphate  (cytosol)
   Genes: DESCA_RS09640

30. anteisoheptadecanoyl-phosphatidate cytidylyltransferase (rxn10221_c0), EC 2.7.7.41
   CTP + 1,2-dianteisoheptadecanoyl-sn-glycerol 3-phosphate <-> PPi + H+ + CDP-1,2-dianteisoheptadecanoylglycerol  (cytosol)
   Genes: DESCA_RS07800

31. anteisoheptadecanoyl-CDPdiacylglycerol-serine O-phosphatidyltransferase (rxn10227_c0), EC 2.7.8.8
   L-Serine + CDP-1,2-dianteisoheptadecanoylglycerol -> CMP + 2 H+ + Dianteisoheptadecanoylphosphatidylserine  (cytosol)
   Genes: DESCA_RS06965

32. anteisoheptadecanoyl-phosphatidylserine decarboxylase (rxn10233_c0), EC 4.1.1.65
   2 H+ + Dianteisoheptadecanoylphosphatidylserine <-> CO2 + Dianteisoheptadecanoylphosphatidylethanolamine  (cytosol)
   Genes: DESCA_RS12685

33. GramPositiveBiomass auto biomass (bio1_biomass)
   41.2914 ATP + 0.00793966 NAD + 0.00793966 NADP + 0.00793966 CoA + 0.00793966 FAD + 0.00793966 Pyridoxal phosphate + 0.00793966 S-Adenosyl-L-methionine + 0.261005 L-Glutamate + 0.00793966 Heme + 0.00793966 Mn2+ + 0.409331 Glycine + 0.00793966 Zn2+ + 0.267561 L-Alanine + 0.0424026 GTP + 0.323695 L-Lysine + 0.148326 L-Aspartate + 0.00793966 GSH + 0.00793966 Sulfate + 0.193398 L-Arginine + 0.0261242 CTP + 0.261005 L-Glutamine + 0.216753 L-Serine + 0.00793966 TPP + 0.00793966 Cu2+ + 0.113498 L-Methionine + 0.0282247 UTP + 0.00793966 Ca2+ + 0.0544956 L-Tryptophan + 0.176189 L-Phenylalanine + 41.257 H+ + 0.11104 L-Tyrosine + 0.056954 L-Cysteine + 0.00793966 Tetrahydrofolate + 0.00793966 Cl- + 0.34746 L-Leucine + 0.0143509 dATP + 0.00793966 Putrescine + 0.0819482 L-Histidine + 0.161028 L-Proline + 0.148326 L-Asparagine + 0.00793966 Co2+ + 0.307716 L-Valine + 0.186842 L-Threonine + 0.00793966 Calomide + 0.00793966 10-Formyltetrahydrofolate + 0.00793966 K+ + 0.00793966 Riboflavin + 0.0125234 dGTP + 0.00793966 Mg + 0.00793966 Spermidine + 0.270429 L-Isoleucine + 0.00793966 5-Methyltetrahydrofolate + 0.0125234 dCTP + 0.0143509 TTP + 0.00793966 Siroheme + 0.00180606 Bactoprenyl diphosphate + 0.00793966 Fe2+ + 0.00793966 fe3 + 0.00180606 tcam + 0.00793966 ACP + 0.00793966 2-Demethylmenaquinone 8 + 0.00793966 Menaquinone 8 + 0.00858713 phosphatidylethanolamine dioctadecanoyl + 0.00858713 Phosphatidylglycerol dioctadecanoyl + 0.00793966 Ubiquinone-8 + 0.00180606 Peptidoglycan polymer (n subunits) + 0.00180606 glycerol teichoic acid (n=45), linked, unsubstituted + 0.00180606 glycerol teichoic acid (n=45), linked, D-ala substituted + 0.00180606 glycerol teichoic acid (n=45), linked, glucose substituted + 0.00858713 Diisoheptadecanoylphosphatidylethanolamine + 0.00858713 Dianteisoheptadecanoylphosphatidylethanolamine + 0.00858713 Diisoheptadecanoylphosphatidylglycerol + 0.00858713 Dianteisoheptadecanoylphosphatidylglycerol + 0.00180606 Stearoyllipoteichoic acid (n=24), linked, unsubstituted + 0.00180606 Isoheptadecanoyllipoteichoic acid (n=24), linked, unsubstituted + 0.00180606 Anteisoheptadecanoyllipoteichoic acid (n=24), linked, unsubstituted + 0.00180606 Stearoyllipoteichoic acid (n=24), linked, glucose substituted + 0.00180606 Isoheptadecanoyllipoteichoic acid (n=24), linked, glucose substituted + 0.00180606 Anteisoheptadecanoyllipoteichoic acid (n=24), linked, glucose substituted + 0.00180606 Stearoyllipoteichoic acid (n=24), linked, N-acetyl-D-glucosamine + 0.00180606 Isoheptadecanoyllipoteichoic acid (n=24), linked, N-acetyl-D-glucosamine + 0.00180606 Anteisoheptadecanoyllipoteichoic acid (n=24), linked, N-acetyl-D-glucosamine + 0.00180606 Stearoyllipoteichoic acid (n=24), linked, D-alanine substituted + 0.00180606 Isoheptadecanoyllipoteichoic acid (n=24), linked, D-alanine substituted + 0.00180606 Anteisoheptadecanoyllipoteichoic acid (n=24), linked, D-alanine substituted + 0.00858713 Stearoylcardiolipin (B. subtilis) + 0.00858713 Isoheptadecanoylcardiolipin (B. subtilis) + 0.00858713 Anteisoheptadecanoylcardiolipin (B. subtilis) + Protein biosynthesis + DNA replication + RNA transcription -> 45.354 H2O + 41.257 ADP + 41.2491 Phosphate + 0.184895 PPi + 0.00793966 Dimethylbenzimidazole + 0.00793966 Cobinamide + Biomass + 0.00793966 apo-ACP + 0.00722423 Peptidoglycan polymer (n-1 subunits)  (cytosol)

34. Teichoic acid (glucose substituted) export (rxn10195_c0), EC 3.6.3.40
   Prenol-45n teichoic acid-glucose substituted + Peptidoglycan polymer (n-1 subunits) <-> H+ + Undecaprenylphosphate + glycerol teichoic acid (n=45), linked, glucose substituted  (cytosol)
   Genes: DESCA_RS13355

35. Teichoic acid (unsubstituted) export (rxn10194_c0), EC 3.6.3.40
   Prenol-45n teichoic acid + Peptidoglycan polymer (n-1 subunits) <-> H+ + Undecaprenylphosphate + glycerol teichoic acid (n=45), linked, unsubstituted  (cytosol)
   Genes: DESCA_RS13355

36. Teichoic acid (D-alanine substituted) export (rxn10196_c0), EC 3.6.3.40
   Prenol-45n teichoic acid-alanine substituted + Peptidoglycan polymer (n-1 subunits) <-> H+ + Undecaprenylphosphate + glycerol teichoic acid (n=45), linked, D-ala substituted  (cytosol)
   Genes: DESCA_RS13355

37. Peptidoglycan subunit synthesis (rxn10199_c0)
   Undecaprenyl-diphospho-N-acetylmuramoyl--N-acetylglucosamine-L-ala-D-glu-meso-2-6-diaminopimeloyl-D-ala-D-ala + Peptidoglycan polymer (n-1 subunits) <-> Bactoprenyl diphosphate + Peptidoglycan polymer (n subunits)  (cytosol)
   Genes: DESCA_RS06390 and DESCA_RS07115 and DESCA_RS07110 and DESCA_RS06290 and DESCA_RS02035

38. anteisoheptadecanoyl-CDPdiacylglycerol:sn-glycerol-3-phosphate 3-phosphatidyltransferase (rxn10260_c0), EC 2.7.8.5
   Glycerol-3-phosphate + CDP-1,2-dianteisoheptadecanoylglycerol <-> CMP + Dianteisoheptadecanoylphosphatidylglycerophosphate  (cytosol)
   Genes: DESCA_RS07565

39. anteisoheptadecanoyl-Phosphatidylglycerophosphate phosphohydrolase (rxn10266_c0), EC 3.1.3.27
   H2O + Dianteisoheptadecanoylphosphatidylglycerophosphate -> Phosphate + H+ + Dianteisoheptadecanoylphosphatidylglycerol  (cytosol)

40. anteisoheptadecanoyl-cardiolipin synthase (rxn10338_c0)
   2 Dianteisoheptadecanoylphosphatidylglycerol -> Glycerol + Anteisoheptadecanoylcardiolipin (B. subtilis)  (cytosol)

41. anteisoheptadecanoyl-glycerol-3-phosphate O-acyltransferase (rxn10206_c0), EC 2.3.1.15
   Glycerol-3-phosphate + fa12coa -> CoA + 1-anteisoheptadecanoyl-sn-glycerol 3-phosphate  (cytosol)
   Genes: DESCA_RS05695 and DESCA_RS10365

42. 12-methyl-tetra-decanoyl-ACP:[acyl-carrier-protein] transferase (rxn05451_c0), EC 2.3.1.0
   CoA + 2 H+ + 12-methyl-tetra-decanoyl-ACP <-> fa4coa + ACP  (cytosol)
   Genes: DESCA_RS05710

43. anteisopentadecanoyl-glycerol-3-phosphate O-acyltransferase (rxn10209_c0), EC 2.3.1.15
   Glycerol-3-phosphate + fa4coa -> CoA + 1-anteisopentadecanoyl-sn-glycerol 3-phosphate  (cytosol)
   Genes: DESCA_RS05695 and DESCA_RS10365

44. anteisopentadecanoyl-1-acylglycerol-3-phosphate O-acyltransferase (rxn10218_c0), EC 2.3.1.51
   fa4coa + 1-anteisopentadecanoyl-sn-glycerol 3-phosphate -> CoA + H+ + 1,2-dianteisopentadecanoyl-sn-glycerol 3-phosphate  (cytosol)
   Genes: DESCA_RS10405

45. anteisopentadecanoyl-phosphatidate cytidylyltransferase (rxn10224_c0), EC 2.7.7.41
   CTP + 1,2-dianteisopentadecanoyl-sn-glycerol 3-phosphate <-> PPi + H+ + CDP-1,2-dianteisopentadecanoylglycerol  (cytosol)
   Genes: DESCA_RS07800

46. anteisopentadecanoyl-CDPdiacylglycerol-serine O-phosphatidyltransferase (rxn10230_c0), EC 2.7.8.8
   L-Serine + CDP-1,2-dianteisopentadecanoylglycerol -> CMP + 2 H+ + Dianteisopentadecanoylphosphatidylserine  (cytosol)
   Genes: DESCA_RS06965

47. anteisopentadecanoyl-phosphatidylserine decarboxylase (rxn10236_c0), EC 4.1.1.65
   2 H+ + Dianteisopentadecanoylphosphatidylserine <-> CO2 + Dianteisopentadecanoylphosphatidylethanolamine  (cytosol)
   Genes: DESCA_RS12685

48. anteisopentadecanoyl-CDPdiacylglycerol:sn-glycerol-3-phosphate 3-phosphatidyltransferase (rxn10263_c0), EC 2.7.8.5
   Glycerol-3-phosphate + CDP-1,2-dianteisopentadecanoylglycerol <-> CMP + Dianteisopentadecanoylphosphatidylglycerophosphate  (cytosol)
   Genes: DESCA_RS07565

49. anteisopentadecanoyl-Diacylglycerol kinase (rxn10257_c0), EC 2.7.1.107
   ATP + 1,2-Dianteisopentadecanoyl-sn-glycerol <-> ADP + 1,2-dianteisopentadecanoyl-sn-glycerol 3-phosphate  (cytosol)
   Genes: DESCA_RS09640

50. 12-methyl-tridecanoyl-ACP:[acyl-carrier-protein] transferase (rxn05455_c0), EC 2.3.1.0
   CoA + 2 H+ + 12-methyl-tridecanoyl-ACP <-> fa1coa + ACP  (cytosol)
   Genes: DESCA_RS05710

51. isotetradecanoyl-1-acylglycerol-3-phosphate O-acyltransferase (rxn10216_c0), EC 2.3.1.51
   fa1coa + 1-isotetradecanoyl-sn-glycerol 3-phosphate -> CoA + H+ + 1,2-diisotetradecanoyl-sn-glycerol 3-phosphate  (cytosol)
   Genes: DESCA_RS10405

52. isotetradecanoyl-phosphatidate cytidylyltransferase (rxn10222_c0), EC 2.7.7.41
   CTP + 1,2-diisotetradecanoyl-sn-glycerol 3-phosphate <-> PPi + H+ + CDP-1,2-diisotetradecanoylglycerol  (cytosol)
   Genes: DESCA_RS07800

53. isotetradecanoyl-CDPdiacylglycerol-serine O-phosphatidyltransferase (rxn10228_c0), EC 2.7.8.8
   L-Serine + CDP-1,2-diisotetradecanoylglycerol -> CMP + 2 H+ + Diisotetradecanoylphosphatidylserine  (cytosol)
   Genes: DESCA_RS06965

54. isotetradecanoyl-phosphatidylserine decarboxylase (rxn10234_c0), EC 4.1.1.65
   2 H+ + Diisotetradecanoylphosphatidylserine <-> CO2 + Diisotetradecanoylphosphatidylethanolamine  (cytosol)
   Genes: DESCA_RS12685

55. isotetradecanoyl-CDPdiacylglycerol:sn-glycerol-3-phosphate 3-phosphatidyltransferase (rxn10261_c0), EC 2.7.8.5
   Glycerol-3-phosphate + CDP-1,2-diisotetradecanoylglycerol <-> CMP + Diisotetradecanoylphosphatidylglycerophosphate  (cytosol)
   Genes: DESCA_RS07565

56. isotetradecanoyl-Diacylglycerol kinase (rxn10255_c0), EC 2.7.1.107
   ATP + 1,2-Diisotetradecanoyl-sn-glycerol <-> ADP + 1,2-diisotetradecanoyl-sn-glycerol 3-phosphate  (cytosol)
   Genes: DESCA_RS09640

57. isotetradecanoyl-glycerol-3-phosphate O-acyltransferase (rxn10207_c0), EC 2.3.1.15
   Glycerol-3-phosphate + fa1coa -> CoA + 1-isotetradecanoyl-sn-glycerol 3-phosphate  (cytosol)
   Genes: DESCA_RS05695 and DESCA_RS10365

58. 15-methyl-hexa-decanoyl-ACP:[acyl-carrier-protein] transferase (rxn05454_c0), EC 2.3.1.0
   CoA + 2 H+ + 15-methyl-hexa-decanoyl-ACP <-> fa11coa + ACP  (cytosol)
   Genes: DESCA_RS05710

59. isoheptadecanoyl-glycerol-3-phosphate O-acyltransferase (rxn10205_c0), EC 2.3.1.15
   Glycerol-3-phosphate + fa11coa -> CoA + 1-isoheptadecanoyl-sn-glycerol 3-phosphate  (cytosol)
   Genes: DESCA_RS05695 and DESCA_RS10365

60. isoheptadecanoyl-1-acylglycerol-3-phosphate O-acyltransferase (rxn10214_c0), EC 2.3.1.51
   fa11coa + 1-isoheptadecanoyl-sn-glycerol 3-phosphate -> CoA + H+ + 1,2-diisoheptadecanoyl-sn-glycerol 3-phosphate  (cytosol)
   Genes: DESCA_RS10405

61. isoheptadecanoyl-Diacylglycerol kinase (rxn10253_c0), EC 2.7.1.107
   ATP + 1,2-Diisoheptadecanoyl-sn-glycerol <-> ADP + 1,2-diisoheptadecanoyl-sn-glycerol 3-phosphate  (cytosol)
   Genes: DESCA_RS09640

62. isoheptadecanoyl-phosphatidate cytidylyltransferase (rxn10220_c0), EC 2.7.7.41
   CTP + 1,2-diisoheptadecanoyl-sn-glycerol 3-phosphate <-> PPi + H+ + CDP-1,2-diisoheptadecanoylglycerol  (cytosol)
   Genes: DESCA_RS07800

63. isoheptadecanoyl-CDPdiacylglycerol-serine O-phosphatidyltransferase (rxn10226_c0), EC 2.7.8.8
   L-Serine + CDP-1,2-diisoheptadecanoylglycerol -> CMP + 2 H+ + Diisoheptadecanoylphosphatidylserine  (cytosol)
   Genes: DESCA_RS06965

64. isoheptadecanoyl-phosphatidylserine decarboxylase (rxn10232_c0), EC 4.1.1.65
   2 H+ + Diisoheptadecanoylphosphatidylserine <-> CO2 + Diisoheptadecanoylphosphatidylethanolamine  (cytosol)
   Genes: DESCA_RS12685

65. isoheptadecanoyl-CDPdiacylglycerol:sn-glycerol-3-phosphate 3-phosphatidyltransferase (rxn10259_c0), EC 2.7.8.5
   Glycerol-3-phosphate + CDP-1,2-diisoheptadecanoylglycerol <-> CMP + Diisoheptadecanoylphosphatidylglycerophosphate  (cytosol)
   Genes: DESCA_RS07565

66. isoheptadecanoyl-Phosphatidylglycerophosphate phosphohydrolase (rxn10265_c0), EC 3.1.3.27
   H2O + Diisoheptadecanoylphosphatidylglycerophosphate -> Phosphate + H+ + Diisoheptadecanoylphosphatidylglycerol  (cytosol)

67. isoheptadecanoyl-cardiolipin synthase (rxn10337_c0)
   2 Diisoheptadecanoylphosphatidylglycerol -> Glycerol + Isoheptadecanoylcardiolipin (B. subtilis)  (cytosol)

68. 3-methylbutanoyl-CoA:[acyl-carrier-protein] transferase (rxn05383_c0), EC 2.3.1.0
   Isovaleryl-CoA + ACP <-> CoA + H+ + isovaleryl-ACP  (cytosol)
   Genes: DESCA_RS05710

69. 3-methylbutanoyl-ACP:malonyl-[acyl-carrier-protein] C-acyltransferase (decarboxylating) (rxn05384_c0), EC 2.3.1.0
   Malonyl-acyl-carrierprotein- + isovaleryl-ACP -> CO2 + ACP + 5-methyl-3-oxo-hexanoyl-ACP  (cytosol)
   Genes: DESCA_RS05725 and DESCA_RS05700

70. 5-methyl-3-oxo-hexanoyl-ACP:NADP+ oxidoreductase (rxn05385_c0), EC 1.1.1.0
   NADPH + H+ + 5-methyl-3-oxo-hexanoyl-ACP <-> NADP + 5-methyl-3-hydroxy-hexanoyl-ACP  (cytosol)
   Genes: DESCA_RS05715

71. 5-methyl-3-hydroxy-hexanoyl-ACP hydro-lyase (rxn05386_c0), EC 4.2.1.0
   5-methyl-3-hydroxy-hexanoyl-ACP -> H2O + 5-methyl-trans-hex-2-enoyl-ACP  (cytosol)

72. 5-methyl-trans-hex-2-enoyl-ACP:NAD+ oxidoreductase (A-specific) (rxn05439_c0), EC 1.3.1.0
   NADH + H+ + 5-methyl-trans-hex-2-enoyl-ACP -> NAD + 5-methyl-hexanoyl-ACP  (cytosol)

73. 5-methyl-hexanoyl-ACP:malonyl-[acyl-carrier-protein] C-acyltransferase (decarboxylating) (rxn05388_c0), EC 2.3.1.0
   Malonyl-acyl-carrierprotein- + 5-methyl-hexanoyl-ACP -> CO2 + ACP + 7-methyl-3-oxo-octanoyl-ACP  (cytosol)
   Genes: DESCA_RS05725 and DESCA_RS05700

74. 7-methyl-3-oxo-octanoyl-ACP:NADP+ oxidoreductase (rxn05389_c0), EC 1.1.1.0
   NADPH + H+ + 7-methyl-3-oxo-octanoyl-ACP <-> NADP + 7-methyl-3-hydroxy-octanoyl-ACP  (cytosol)
   Genes: DESCA_RS05715

75. 7-methyl-3-hydroxy-octanoyl-ACP hydro-lyase (rxn05390_c0), EC 4.2.1.0
   7-methyl-3-hydroxy-octanoyl-ACP -> H2O + 7-methyl-trans-oct-2-enoyl-ACP  (cytosol)

76. 7-methyl-trans-oct-2-enoyl-ACP:NADP+ oxidoreductase (A-specific) (rxn05391_c0), EC 1.3.1.0
   NADPH + H+ + 7-methyl-trans-oct-2-enoyl-ACP -> NADP + 7-methyl-octanoyl-ACP  (cytosol)

77. 7-methyl-octanoyl-ACP:malonyl-[acyl-carrier-protein] C-acyltransferase (decarboxylating) (rxn05392_c0), EC 2.3.1.0
   Malonyl-acyl-carrierprotein- + 7-methyl-octanoyl-ACP -> CO2 + ACP + 9-methyl-3-oxo-decanoyl-ACP  (cytosol)
   Genes: DESCA_RS05725 and DESCA_RS05700

78. 9-methyl-3-oxo-decanoyl-ACP:NADP+ oxidoreductase (rxn05393_c0), EC 1.1.1.0
   NADPH + H+ + 9-methyl-3-oxo-decanoyl-ACP <-> NADP + 9-methyl-3-hydroxy-decanoyl-ACP  (cytosol)
   Genes: DESCA_RS05715

79. 9-methyl-3-hydroxy-decanoyl-ACP hydro-lyase (rxn05394_c0), EC 4.2.1.0
   9-methyl-3-hydroxy-decanoyl-ACP -> H2O + 9-methyl-trans-dec-2-enoyl-ACP  (cytosol)

80. 9-methyl-trans-dec-2-enoyl-ACP:NAD+ oxidoreductase (A-specific) (rxn05441_c0), EC 1.3.1.0
   NADH + H+ + 9-methyl-trans-dec-2-enoyl-ACP -> NAD + 9-methyl-decanoyl-ACP  (cytosol)

81. 9-methyl-decanoyl-ACP:malonyl-[acyl-carrier-protein] C-acyltransferase (decarboxylating) (rxn05396_c0), EC 2.3.1.0
   Malonyl-acyl-carrierprotein- + 9-methyl-decanoyl-ACP -> CO2 + ACP + 11-methyl-3-oxo-dodecanoyl-ACP  (cytosol)
   Genes: DESCA_RS05725 and DESCA_RS05700

82. 11-methyl-3-oxo-dodecanoyl-ACP:NADP+ oxidoreductase (rxn05397_c0), EC 1.1.1.0
   NADPH + H+ + 11-methyl-3-oxo-dodecanoyl-ACP <-> NADP + 11-methyl-3-hydroxy-dodecanoyl-ACP  (cytosol)
   Genes: DESCA_RS05715

83. 11-methyl-3-hydroxy-dodecanoyl-ACP hydro-lyase (rxn05398_c0), EC 4.2.1.0
   11-methyl-3-hydroxy-dodecanoyl-ACP -> H2O + 11-methyl-trans-dodec-2-enoyl-ACP  (cytosol)

84. 11-methyl-trans-dodec-2-enoyl-ACP:NAD+ oxidoreductase (A-specific) (rxn05442_c0), EC 1.3.1.0
   NADH + H+ + 11-methyl-trans-dodec-2-enoyl-ACP -> NAD + 11-methyl-dodecanoyl-ACP  (cytosol)

85. 11-methyl-dodecanoyl-ACP:malonyl-[acyl-carrier-protein] C-acyltransferase (decarboxylating) (rxn05400_c0), EC 2.3.1.0
   Malonyl-acyl-carrierprotein- + 11-methyl-dodecanoyl-ACP -> CO2 + ACP + 13-methyl-3-oxo-tetra-decanoyl-ACP  (cytosol)
   Genes: DESCA_RS05725 and DESCA_RS05700

86. 13-methyl-3-oxo-tetra-decanoyl-ACP:NADP+ oxidoreductase (rxn05401_c0), EC 1.1.1.0
   NADPH + H+ + 13-methyl-3-oxo-tetra-decanoyl-ACP <-> NADP + 13-methyl-3-hydroxy-tetra-decanoyl-ACP  (cytosol)
   Genes: DESCA_RS05715

87. 13-methyl-3-hydroxy-tetra-decanoyl-ACP hydro-lyase (rxn05402_c0), EC 4.2.1.0
   13-methyl-3-hydroxy-tetra-decanoyl-ACP -> H2O + 13-methyl-trans-tetra-dec-2-enoyl-ACP  (cytosol)

88. 13-methyl-trans-tetra-dec-2-enoyl-ACP:NAD+ oxidoreductase (A-specific) (rxn05443_c0), EC 1.3.1.0
   NADH + H+ + 13-methyl-trans-tetra-dec-2-enoyl-ACP -> NAD + 13-methyl-tetra-decanoyl-ACP  (cytosol)

89. 13-methyl-tetra-decanoyl-ACP:malonyl-[acyl-carrier-protein] C-acyltransferase (decarboxylating) (rxn05404_c0), EC 2.3.1.0
   Malonyl-acyl-carrierprotein- + 13-methyl-tetra-decanoyl-ACP -> CO2 + ACP + 15-methyl-3-oxo-hexa-decanoyl-ACP  (cytosol)
   Genes: DESCA_RS05725 and DESCA_RS05700

90. 15-methyl-3-oxo-hexa-decanoyl-ACP:NADP+ oxidoreductase (rxn05405_c0), EC 1.1.1.0
   NADPH + H+ + 15-methyl-3-oxo-hexa-decanoyl-ACP <-> NADP + 15-methyl-3-hydroxy-hexa-decanoyl-ACP  (cytosol)
   Genes: DESCA_RS05715

91. 15-methyl-3-hydroxy-hexa-decanoyl-ACP hydro-lyase (rxn05406_c0), EC 4.2.1.0
   15-methyl-3-hydroxy-hexa-decanoyl-ACP -> H2O + 15-methyl-trans-hexa-dec-2-enoyl-ACP  (cytosol)

92. 15-methyl-trans-hexa-dec-2-enoyl-ACP:NAD+ oxidoreductase (A-specific) (rxn05444_c0), EC 1.3.1.0
   NADH + H+ + 15-methyl-trans-hexa-dec-2-enoyl-ACP -> NAD + 15-methyl-hexa-decanoyl-ACP  (cytosol)

93. 4-methyl-3-oxo-pentanoyl-ACP:NADP+ oxidoreductase (rxn05410_c0), EC 1.1.1.0
   NADPH + H+ + 4-methyl-3-oxo-pentanoyl-ACP <-> NADP + 4-methyl-3-hydroxy-pentanoyl-ACP  (cytosol)
   Genes: DESCA_RS05715

94. 4-methyl-3-oxo-hexanoyl-ACP:NADP+ oxidoreductase (rxn05360_c0), EC 1.1.1.0
   NADPH + H+ + 4-methyl-3-oxo-hexanoyl-ACP <-> NADP + 4-methyl-3-hydroxy-hexanoyl-ACP  (cytosol)
   Genes: DESCA_RS05715

95. 4-methyl-3-hydroxy-hexanoyl-ACP hydro-lyase (rxn05361_c0), EC 4.2.1.0
   4-methyl-3-hydroxy-hexanoyl-ACP -> H2O + 4-methyl-trans-hex-2-enoyl-ACP  (cytosol)

96. 4-methyl-trans-hex-2-enoyl-ACP:NADP+ oxidoreductase (A-specific) (rxn05362_c0), EC 1.3.1.0
   NADPH + H+ + 4-methyl-trans-hex-2-enoyl-ACP -> NADP + 4-methyl-hexanoyl-ACP  (cytosol)

97. 4-methyl-hexanoyl-ACP:malonyl-[acyl-carrier-protein] C-acyltransferase (decarboxylating) (rxn05363_c0), EC 2.3.1.0
   Malonyl-acyl-carrierprotein- + 4-methyl-hexanoyl-ACP -> CO2 + ACP + 6-methyl-3-oxo-octanoyl-ACP  (cytosol)
   Genes: DESCA_RS05725 and DESCA_RS05700

98. 6-methyl-3-oxo-octanoyl-ACP:NADP+ oxidoreductase (rxn05364_c0), EC 1.1.1.0
   NADPH + H+ + 6-methyl-3-oxo-octanoyl-ACP <-> NADP + 6-methyl-3-hydroxy-octanoyl-ACP  (cytosol)
   Genes: DESCA_RS05715

99. 6-methyl-3-hydroxy-octanoyl-ACP hydro-lyase (rxn05365_c0), EC 4.2.1.0
   6-methyl-3-hydroxy-octanoyl-ACP -> H2O + 6-methyl-trans-oct-2-enoyl-ACP  (cytosol)

100. 6-methyl-trans-oct-2-enoyl-ACP:NADP+ oxidoreductase (A-specific) (rxn05366_c0), EC 1.3.1.0
   NADPH + H+ + 6-methyl-trans-oct-2-enoyl-ACP -> NADP + 6-methyl-octanoyl-ACP  (cytosol)